AGORA2 Streptococcus agalactiae GB00954: Valine, leucine, and isoleucine metabolism
Organism: Streptococcus agalactiae GB00954
12 reactions and 6 genes.

1. acetolactate synthase, EC 2.2.1.6
   proton + 2 Pyruvate => (S)-2-Acetolactate + Carbon dioxide  (cytosol)
   Genes: WP_000140346.1

2. pyruvatethiamin diphosphate acetaldehydetransferase, EC 2.2.1.6
   proton + Pyruvate + Thiamine diphosphate => Carbon dioxide + Hydroxy ethyl Thiamin diphosphate  (cytosol)
   Genes: SAG0368_RS0104090 or WP_000140346.1

3. 3 hydroxyisobutyrate dehydrogenase, EC 1.1.1.31
   3-hydroxy-2-methylpropanoate + Nicotinamide adenine dinucleotide => 2-methyl-3-oxopropanoate + proton + Nicotinamide adenine dinucleotide - reduced  (cytosol)
   Genes: SAG0368_RS0108580

4. Isoleucine Transaminase, EC 2.6.1.42
   2-Oxoglutarate + L-isoleucine <=> 3-methyl-2-oxopentanoate + L-glutamate  (cytosol)
   Genes: 1154959.3.1463_18.peg

5. 2-oxoisovalerate dehydrogenase (acylating; 3-methyl-2-oxopentanoate), EC 1.2.1.25
   3-methyl-2-oxopentanoate + Coenzyme A + Nicotinamide adenine dinucleotide => 2-methylbutanoyl-CoA(4-) + Carbon dioxide + Nicotinamide adenine dinucleotide - reduced  (cytosol)

6. Leucine Transaminase, EC 2.6.1.42, 2.6.1.6, 2.6.1.67
   2-Oxoglutarate + L-leucine <=> 4-methyl-2-oxopentanoate + L-glutamate  (cytosol)
   Genes: 1154959.3.1463_18.peg

7. 2-oxoisovalerate dehydrogenase (acylating; 4-methyl-2-oxopentaoate), EC 1.2.1.25
   4-methyl-2-oxopentanoate + Coenzyme A + Nicotinamide adenine dinucleotide <=> Carbon dioxide + Isovaleryl-CoA + Nicotinamide adenine dinucleotide - reduced  (cytosol)

8. Valine Transaminase, EC 2.6.1.42, 2.6.1.6
   2-Oxoglutarate + L-valine <=> 3-methyl-2-oxobutanoate + L-glutamate  (cytosol)
   Genes: 1154959.3.1463_18.peg

9. ketol-acid reductoisomerase (2-Acetolactate), EC 1.1.1.86
   (S)-2-Aceto-2-hydroxybutanoate + proton + Nicotinamide adenine dinucleotide phosphate - reduced <=> (R)-2,3-Dihydroxy-3-methylpentanoate + Nicotinamide adenine dinucleotide phosphate  (cytosol)

10. Dihydroxy-acid dehydratase (2,3-dihydroxy-3-methylpentanoate), EC 4.2.1.9
   (R)-2,3-Dihydroxy-3-methylpentanoate => 3-methyl-2-oxopentanoate + Water  (cytosol)

11. 2-Methylacetyl-CoA thiolase, EC 2.3.1.16
   2-methylacetoacetyl-CoA(4-) + Coenzyme A => Acetyl-CoA + Propanoyl-CoA  (cytosol)
   Genes: SAG0368_RS0105755

12. (2R,3S)-2-methylmalyl-CoA hydro-lyase (2-methylfumaryl-CoA-forming)
   L-erythro-3-Methylmalyl-CoA <=> Water + proton + Mesaconyl-CoA  (cytosol)
   Genes: WP_000667365.1